Reactions with no subsystem in Ruminococcus bromii
Subsystem of 40518.13 (emmamglass/ProbioticsAndWomensHealth), a genome-scale metabolic model of Ruminococcus bromii. It holds 91 reactions and 102 genes.
Identifiers like capr:EQM14_05715 are KEGG genes, often of other species, which seem to stand in for this genome's matching genes.

- N-Acetylmuramoyl-Ala + H2O <=> N-Acetyl-D-muramoate + L-Alanine in the cytosol. N-Acetylmuramoyl-Ala amidohydrolase (EC 3.5.1.28), encoded by capr:EQM14_05715 or dpm:FNV33_04275 or ebm:SG0102_23730 or dca:Desca_0532 or capr:EQM14_07820 or ruj:E5Z56_03910 or bhan:CGC63_03655 or asb:RATSFB_0177 or pnp:IJ22_14720 or aur:HMPREF9243_1865 or lbo:LBWT_17840 or btn:BTF1_32901 or roc:HF520_02550 or roc:HF520_10795 or mas:Mahau_0598.
- 0.5 L-Alanine + 0.25 L-Arginine + 0.5 L-Asparagine + 0.5 L-Aspartate + 0.05 L-Cysteine + 0.25 L-Glutamine + 0.5 L-Glutamate + 0.5 Glycine + 0.05 L-Histidine + 0.5 L-Isoleucine + 0.5 L-Leucine + 0.5 L-Lysine + 0.25 L-Methionine + 0.5 L-Phenylalanine + 0.25 L-Proline + 0.5 L-Serine + 0.5 L-Threonine + 0.05 L-Tryptophan + 0.25 L-Tyrosine + 0.5 L-Valine + H2O + 20 ATP => Protein biosynthesis + 20 ADP + 20 Phosphate in the cytosol. Protein biosynthesis, no gene assigned.
- 0.4 Protein biosynthesis + 0.15 RNA transcription + 0.05 DNA replication + 0.05 Lipid + 0.2 Cell Wall polymer + 0.2 Cofactor Pool + 20 H2O + 20 ATP => Biomass + 20 ADP + 20 Phosphate in the cytosol. Biomass Reaction, no gene assigned.
- Protein serine + Dolichyl phosphate D-mannose <=> Dolichyl phosphate + O-D-Mannosylprotein + H+ in the cytosol. Dolichyl-phosphate-D-mannose:protein O-D-mannosyltransferase (EC 2.4.1.109), encoded by bmh:BMWSH_2557.
- Selenite + 7 H+ + 6 Reducedferredoxin <=> Selenide + 3 H2O + 6 Oxidizedferredoxin in the cytosol. Hydrogen-sulfide:ferredoxin oxidoreductase (EC 1.8.7.1), encoded by hhl:Halha_2341.
- 2 H+ + 2 Reducedferredoxin <=> 2 Oxidizedferredoxin + H2 in the cytosol. (FeFe)-hydrogenase (EC 1.12.7.2, 1.12.99.-), encoded by ctc:CTC_02417.
- O2 + Phenylacetyl-CoA + H2 <=> 1,2-Dihydroxy-1,2-dihydrophenylacetyl-CoA in the cytosol. Phenylacetyl-CoA oxygenase/reductase, no gene assigned.
- 1,2-Dihydroxy-1,2-dihydrophenylacetyl-CoA + 2 H2O + CoA <=> Acetyl-CoA + H+ + (3S)-3-Hydroxyadipyl-CoA + H2 in the cytosol. 1,2-Dihydroxy-1,2-dihydrophenylacetyl-CoA Hydratase/Isomerase/Ketothiolase complex, no gene assigned.
- Carboxybiotin-carboxyl-carrier protein + Acetyl-CoA <=> Holo-[carboxylase] + Malonyl-CoA in the cytosol. Acetyl-Coa Carboxylase (Biotin-Dependent) (EC 6.4.1.2), encoded by ruj:E5Z56_07410 or ruj:E5Z56_07405.
- 15 NADPH + Acetyl-CoA + 22 H+ + 8 Malonyl-CoA <=> octadecenoate + 7 H2O + 15 NADP + 9 CoA + 8 CO2 in the cytosol. b-ketoacyl synthetase (n-C18:1), no gene assigned.
- 8 H2O + ATP + 8 NAD + 9 CoA + 7 FAD + octadecenoate <=> 8 NADH + PPi + AMP + 9 Acetyl-CoA + 9 H+ + 7 FADH2 in the cytosol. Fatty acid oxidation (octadecenoate), no gene assigned.
- L-2-Amino-4-(hydroxymethylphosphinyl)butanoate + Acetyl-CoA <=> N-Acetylphinothricin + CoA + H+ in the cytosol. acetyl-CoA:phosphinothricin N-acetyltransferase (EC 2.3.1.183), encoded by mmaa:FR932_05245.
- Octadecenoyl-CoA + 8 H2O + 8 NAD + NADPH + 8 O2 + 8 CoA <=> 8 NADH + NADP + 9 Acetyl-CoA + 8 H2O2 + 8 H+ in the cytosol. Fatty acid oxidation (double bond on even num. carbon), peroxisomal, no gene assigned.
- 0.005 ABEE + 0.005 Mn2+ + 0.005 Na+ + 0.005 Ca2+ + 0.005 K+ + 0.005 BIOT + 0.005 PAN + 0.005 Pyridoxol + 0.005 Folate + 0.005 Nicotinamide + 0.005 Riboflavin + 0.005 Thiamin + 0.005 Co2+ + 0.005 Mg + 0.005 Fe2+ + 0.005 Cl- + 0.005 Acetyl-CoA + 0.0005 CoA + 0.0005 FAD + 0.005 NAD + 0.005 NADH + 0.005 NADP + 0.005 NADPH + 0.005 ATP + 0.005 ADP + 0.5 Phosphate + 0.005 PPi + 0.005 GTP + 0.005 GDP => Cofactor Pool in the cytosol. Cofactor Pool, no gene assigned.
- 7 NADH + PPi + AMP + 8 Acetyl-CoA + 8 H+ + 7 FADH2 => 7 H2O + ATP + 7 NAD + 8 CoA + 7 FAD + Palmitate in the cytosol. Fatty acid oxidation (n-C16:0), no gene assigned.
- H2O + 1,2-dihexadecanoyl-sn-glycerol 3-phosphate <=> 2-hexadecanoyl-sn-glycerol 3-phosphate + H+ + Palmitate in the cytosol. Phospholipase A1 (phosphatidate, n-C16:0) (periplasm) (EC 3.1.1.32), no gene assigned.
- H2O + 2-hexadecanoyl-sn-glycerol 3-phosphate <=> 2 H+ + Glycerol-3-phosphate + Palmitate in the cytosol. Lysophospholipase L2 (2-acylglycerophosphotidate, n-C16:0) (EC 3.1.1.5), no gene assigned.
- CDP-1,2-dihexadecanoylglycerol + Glycerol-3-phosphate <=> Phosphatidylglycerophosphate dihexadecanoyl + CMP in the cytosol. Phosphatidylglycerol synthase (n-C16:0) (EC 2.7.8.5), no gene assigned.
- 0.005 Phosphatidylglycerophosphate ditetradecanoyl + 0.005 Phosphatidylglycerophosphate dihexadecanoyl + 0.005 Phosphatidylglycerol dioctadecanoyl + 0.005 Diglucosyl-1,2 dipalmitoylglycerol + 0.005 Diglucosyl-1,2 dimyristoylglycerol + 0.005 Monoglucosyl-1,2 dipalmitoylglycerol + 0.005 Monoglucosyl-1,2 dimyristoylglycerol => Lipid in the cytosol. Lipid composition, no gene assigned.
- Glycerol-3-phosphate + ALPHA-D-GLUCOSE <=> Glycerol + D-glucose-6-phosphate in the cytosol. Sn Glycerol 3 Phosphate D Glucose 6 Phosphotransferase, no gene assigned.
- 2 Phosphatidylglycerol dioctadecanoyl <=> Glycerol + cardiolipin tetraoctadecanoyl in the cytosol. cardiolipin synthase (periplasmic, n-C18:0), no gene assigned.
- cardiolipin tetraoctadecanoyl + H2O <=> 1,2-dioctadecanoyl-sn-glycerol 3-phosphate + Phosphatidylglycerol dioctadecanoyl in the cytosol. cardiolipin hydrolase (periplasm, n-C18:0), no gene assigned.
- H+ + strcoa + 1-octadecanoyl-sn-glycerol 3-phosphate <=> CoA + 1,2-dioctadecanoyl-sn-glycerol 3-phosphate in the cytosol. stearoyl-1-acylglycerol-3-phosphate O-acyltransferase (EC 2.3.1.51), no gene assigned.
- Glycerol-3-phosphate + Myristoyl-CoA <=> CoA + 1-tetradecanoyl-sn-glycerol 3-phosphate in the cytosol. myristoyl-glycerol-3-phosphate O-acyltransferase (EC 2.3.1.15), no gene assigned.
- 1-tetradecanoyl-sn-glycerol 3-phosphate + H+ + Myristoyl-CoA <=> CoA + 1,2-ditetradecanoyl-sn-glycerol 3-phosphate in the cytosol. myristoyl-1-acylglycerol-3-phosphate O-acyltransferase (EC 2.3.1.51), no gene assigned.
- 1,2-Diacyl-sn-glycerol ditetradecanoyl + ATP <=> 1,2-ditetradecanoyl-sn-glycerol 3-phosphate + ADP in the cytosol. diacylglycerol kinase (n-C14:0) (EC 2.7.1.107), no gene assigned.
- CDP-1,2-ditetradecanoylglycerol + H2O <=> CMP + H+ + 1,2-ditetradecanoyl-sn-glycerol 3-phosphate in the cytosol. CDP-Diacylglycerol pyrophostatase (n-C14:0) (EC 3.6.1.26), no gene assigned.
- Glycerol-3-phosphate + CDP-1,2-ditetradecanoylglycerol <=> CMP + Phosphatidylglycerophosphate ditetradecanoyl in the cytosol. Phosphatidylglycerol synthase (n-C14:0) (EC 2.7.8.5), no gene assigned.
- Tetradecenoyl-CoA + 6 H2O + 6 NAD + NADPH + 6 O2 + 6 CoA <=> 6 NADH + NADP + 7 Acetyl-CoA + 6 H2O2 + 6 H+ in the cytosol. fatty acid oxidation (double bonds on even num. carbon), peroxisomal, no gene assigned.
- Octadecenoyl-CoA + H2O <=> CoA + 2 H+ + octadecenoate in the cytosol. fatty-acid-CoA thioesterase (octadecenoate), no gene assigned.
- ATP + H2CO3 + Holo-[carboxylase] <=> ADP + Phosphate + H+ + Carboxybiotin-carboxyl-carrier protein in the cytosol. biotin carboxylase (EC 6.3.4.14), encoded by ruj:E5Z56_07400.
- 40 H2O + 40 ATP + N2 + 12 Reduced-ferredoxins <=> 40 ADP + 40 Phosphate + 2 NH3 + 26 H+ + 3 H2 + 12 Oxidized-ferredoxins in the cytosol. rxn41598_c (EC 1.18.6.2), no gene assigned.
- 32 H2O + 32 ATP + N2 + 8 ferredoxin (reduced) 2[4Fe-4S] <=> 32 ADP + 32 Phosphate + 2 NH3 + 22 H+ + H2 + 8 ferredoxin (oxidized) 2[4Fe-4S] in the cytosol. nitrogenase, no gene assigned.
- 2 ferredoxin (oxidized) 2[4Fe-4S] + CoA + Phenylpyruvate <=> 2 ferredoxin (reduced) 2[4Fe-4S] + CO2 + H+ + Phenylacetyl-CoA in the cytosol. indolepyruvate ferredoxin oxidoreductase (phenylpyvurate), no gene assigned.
- dTDPglucose <=> dTDP-galactose in the cytosol. dTDPglucose 4-epimerase (EC 5.1.3.2), encoded by ruj:E5Z56_03250 or esr:ES1_22690 or ruj:E5Z56_02985.
- H2S2O3 + O-Acetyl-L-serine + trdrd <=> Acetate + L-Cysteine + trdox + H+ + Sulfite in the cytosol. O3-Acetyl-L-serine acetate-lyase (adding hydrogen sulfide) (EC 2.5.1.47, 2.5.1.49), encoded by sgy:Sgly_0909 or rus:RBI_I01810 or aeq:AEQU_1955 or rus:RBI_I00675 or rus:RBI_I00452.
- 3 H2O + NADP + H2S <=> NADPH + 5 H+ + Sulfite in the cytosol. Hydrogen Sulfide Nadp Oxidoreductase, encoded by rus:RBI_I01809.
- L-Cysteine + O-Succinyl-L-homoserine => Cystathionine + Succinate + H+ in the cytosol. O-Succinylhomoserine (Thiol)-Lyase (EC 2.5.1.48), encoded by pbj:VN24_07060.
- 2 GTP <=> cdiGMP + 2 PPi + 2 H+ in the cytosol. Pled (EC 2.7.7.65), encoded by caby:Cabys_1654 or htq:FRZ44_16180 or sua:Saut_1873 or phl:KKY_1610 or sur:STAUR_4818 or gtl:EP073_00665 or tjr:TherJR_1765 or hebr:AEBR_0662 or kst:KSMBR1_1896 or acaa:ACAN_1381 or ddf:DEFDS_0225 or rbe:RBE_0973 or wol:WD_0221 or salq:SYNTR_2283 or dalk:DSCA_18480 or boo:E2K80_12345 or sphy:CHN51_07405 or gba:J421_2715.
- Vitamin K + NADH + H+ <=> Reduced Vitamin K + NAD in the cytosol. NADH:(quinone-acceptor) oxidoreductase (EC 1.6.5.2), encoded by mtp:Mthe_1261 or cagg:HYG79_06670.
- N-Acetyl-beta-D-glucosamine + ATP <=> 2-acetamido-2-deoxy-1-O-phosphonato-alpha-D-glucopyranose + ADP + H+ in the cytosol. ATP:N-acetyl-D-glucosamine 1-phosphotransferase (EC 2.7.1.162), encoded by abaw:D5400_02450 or mro:MROS_1678.
- Starch <=> Dextrin in the cytosol. Alpha-Amylase, Amy3, Putative / 1,4-Alpha-D-Glucan Glucanohydrolase, Putative (EC 3.2.1.1), encoded by pxv:FXF36_11320 or sanw:G7063_11595 or bfi:CIY_12200 or lde:LDBND_1673 or badl:BADO_1639 or ppoy:RE92_12815 or cew:EKH84_08550 or ruj:E5Z56_02515 or ruj:E5Z56_05830 or ruj:E5Z56_01080 or ruj:E5Z56_05765.
- 2-Hydroxyethyl-ThPP + Pyruvate <=> TPP + (2S)-2-hydroxy-2-methyl-3-oxobutanoate in the cytosol. (S)-2-Acetolactate pyruvate-lyase (carboxylating) (EC 2.2.1.6), encoded by ruj:E5Z56_00725 or ruj:E5Z56_05035 or ruj:E5Z56_00730.
- 2-Oxobutyrate + 2-Hydroxyethyl-ThPP <=> 2-Aceto-2-hydroxybutanoate + TPP in the cytosol. (S)-2-Aceto-2-hydroxybutanoate pyruvate-lyase (carboxylating) (EC 2.2.1.6), encoded by ruj:E5Z56_00725 or ruj:E5Z56_05035 or ruj:E5Z56_00730.
- Pyruvate + 2-Hydroxyethyl-ThPP <=> TPP + ALCTT in the cytosol. 2-Acetolactate pyruvate-lyase (carboxylating) (EC 2.2.1.6), encoded by ruj:E5Z56_00725 or ruj:E5Z56_05035 or ruj:E5Z56_00730.
- NAD + 4-(Phosphonooxy)-threonine => NADH + CO2 + 3-Amino-2-oxopropyl phosphate in the cytosol. 4-(phosphonooxy)threonine:NAD oxidoreductase (EC 1.1.1.262), encoded by rhj:HZY79_12550.
- Selenomethionine + H2O + ATP <=> Se-Adenosylselenomethionine + Phosphate + PPi + H+ in the cytosol. Atp:L-Selenomethione S-Adenosyltransferase (EC 2.5.1.6), encoded by rbp:B6259_02420.
- Adenosine 3-5-bisphosphate + H2O => Phosphate + AMP in the cytosol. 3'(2'),5'-BISPHOSPHATE-NUCLEOTIDASE-RXN (EC 3.1.3.7), encoded by bhp:BHAMNSH16_01530 or ruj:E5Z56_02850 or ruj:E5Z56_04500 or dal:Dalk_2742.
- tRNA with a 3' cytidine + CTP <=> tRNA with a 3' CC + PPi + H+ in the cytosol. CTP:tRNA cytidylyltransferase (EC 2.7.7.72), encoded by ruj:E5Z56_11130 or jpo:G7058_11125.
- tRNA with a 3' CC + ATP <=> tRNA with a 3' CCA end + PPi + H+ in the cytosol. ATP:tRNA adenylyltransferase (EC 2.7.7.72), encoded by ruj:E5Z56_11130 or jpo:G7058_11125.
- 2 Cytochrome c3+ + AMP + Selenite <=> 2 Cytochrome c2+ + Adenylylselenate in the cytosol. AMP,sulfite:(acceptor) oxidoreductase (EC 1.8.99.2), encoded by ruj:E5Z56_09525 or ruj:E5Z56_09520.
- Adenylylselenate + ATP <=> 3'-Phosphoadenylylselenate + ADP + H+ in the cytosol. ATP:adenylylsulfate 3'-phosphotransferase (EC 2.7.1.25), encoded by cace:CACET_c13400 or cdq:BOQ54_18705 or aace:A0U92_07850 or asz:ASN_3690 or pmob:HG718_01310 or brq:CIT40_27720 or oca:OCAR_7391.
- 3 Quinolinate + H+ + 5 PRPP => 13 CO + 6 PPi + 3 Nicotinate ribonucleotide in the cytosol. Nicotinate Nucleotide Pyrophosphate Phosphoribosyltransferase Carboxylating, encoded by ruj:E5Z56_06725.
- Glycodeoxycholate + H2O <=> Deoxycholate + Glycine in the cytosol. Glycodeoxycholate amidohydrolase (EC 3.5.1.24), encoded by sro:Sros_5941 or cmiu:B1H56_09150.
- Taurodeoxycholate + H2O <=> Taurine + Deoxycholate in the cytosol. Taurodeoxycholate amidohydrolase (EC 3.5.1.24), encoded by sro:Sros_5941 or cmiu:B1H56_09150.
- H2O + NAD + UDP-glucose => UDPglucuronate + NADH + 4 H+ in the cytosol. Udp Glucose Nad 6 Oxidoreductase, encoded by blab:EYS05_00955.
- N-Acetyl-beta-D-galactosaminyl-(1->4)-beta-D- glucuronosylproteoglycan + UDPglucuronate <=> beta-D-Glucuronosyl-(1->3)-N-acetyl-beta-D-galactosaminyl-(1->4)- beta-D-glucuronosylproteoglycan + UDP in the cytosol. Alpha-D-Glucuronate:N-Acetyl-Beta-D-Galactosaminyl-(1->4)-Beta-D-Glucuronosyl-Proteoglycan 3-Beta-Glucuronosyltransferase (EC 2.4.1.226), encoded by fbl:Fbal_0446.
- tRNA uridine + C15812 + ATP <=> tRNA containing s2U + C15811 + PPi + AMP in the cytosol. [enzyme]-S-sulfanylcysteine:tRNA-uridine sulfurtransferase(ATP-hydrolysing) (EC 2.8.1.4), encoded by rxy:Rxyl_1354 or ruj:E5Z56_03790.
- (2Z,6Z,10Z,14Z,18Z,22Z,26Z,30Z,34E,38E)-3,7,11,15,19,23,27,31,35,39,43-undecamethyltetratetraconta-2,6,10,14,18,22,26,30,34,38,42-undecaen-1-yl phosphate + UDP-glucose <=> alpha-D-Glucopyranosyl-diphospho-ditrans,octacis-undecaprenol + UMP in the cytosol. UDP-glucose:ditrans,octacis-undecaprenyl-phosphate glucose phosphotransferase (EC 2.7.8.31), encoded by bxy:BXY_01710 or boa:Bovatus_00228 or pbor:BSF38_00473.
- Monocarboxylic acid amide + H2O <=> Carboxylic acid + NH3 in the cytosol. Monocarboxylic acid amide amidohydrolase (EC 3.5.1.4), encoded by lagg:B0E33_10030.
- L-Serine + Selenohomocysteine <=> H2O + Selenocystathionine in the cytosol. L-Serine hydro-lyase (adding homocysteine) (EC 4.2.1.22), encoded by moc:BB934_02750.
- Cyanoglycoside + H2O <=> Cyanohydrin + D-Glucose in the cytosol. Cyanoglycoside glucohydrolase (EC 3.2.1.21), encoded by lxy:O159_27230.
- D-Glucuronyl-N-acetyl-1,3-beta-D-galactosaminylproteoglycan + UDP-N-acetyl-D-galactosamine <=> N-Acetyl-beta-D-galactosaminyl-1,4-beta-D-glucuronyl-N-acetyl-1,3- beta-D-galactosaminylproteoglycan + UDP in the cytosol. Udp-N-Acetyl-D-Galactosamine:D-Glucuronyl-N-Acetyl-1,3-Beta-D-Galactosaminylproteoglycan Beta-1,4-N-Acetylgalactosaminyltransferase (EC 2.4.1.175), encoded by fbl:Fbal_0446.
- Citrate <=> Isocitrate in the cytosol. Aconitate Hydratase, Glyoxysome (EC 4.2.1.3), encoded by ruj:E5Z56_08995.
- Base Q + tRNA guanine <=> tRNA queuine + Guanine in the cytosol. tRNA-guanine:queuine tRNA-ribosyltransferase (EC 2.4.2.29), encoded by ruj:E5Z56_10185 or psf:PSE_3210.
- H2O + 2 NAD + L-Histidinol <=> 2 NADH + 3 H+ + L-Histidine in the cytosol. Histidinol dehydrogenase (EC 1.1.1.23), encoded by ccel:CCDG5_1033.
- 0.5 dCTP + TTP + dATP + 0.5 dGTP + 4 ATP + H2O => DNA replication + 4 ADP + 4 Phosphate + PPi in the cytosol. DNA replication, no gene assigned.
- 1,2-Diacyl-sn-glycerol dihexadecanoyl + ATP <=> 1,2-dihexadecanoyl-sn-glycerol 3-phosphate + ADP in the cytosol. diacylglycerol kinase (n-C16:0) (EC 2.7.1.107), no gene assigned.
- CDP-1,2-dihexadecanoylglycerol + H2O <=> CMP + H+ + 1,2-dihexadecanoyl-sn-glycerol 3-phosphate in the cytosol. CDP-Diacylglycerol pyrophostatase (n-C16:0) (EC 3.6.1.26), no gene assigned.
- strcoa + NADPH + O2 + 2 H+ <=> 2 H2O + NADP + Octadecenoyl-CoA in the cytosol. stearoyl-CoA desaturase (n-C18:0CoA -> n-C18:1CoA), no gene assigned.
- H2O + O2 + L-Lysine <=> 2-Aminoadipate 6-semialdehyde + NH3 + H2O2 in the cytosol. L-lysine:oxygen 6-oxidoreductase (deaminating) (EC 1.4.3.20), no gene assigned.
- H2O + ATP + CO2 + Dimethylacryloyl-CoA => 3-Methylglutaconyl-CoA + ADP + Phosphate + 2 H+ in the cytosol. rxn11036, no gene assigned.
- 0.5 CTP + 0.5 UTP + 2 ATP + 0.5 GTP + H2O => RNA transcription + 2 ADP + 2 Phosphate + PPi in the cytosol. RNA transcription, no gene assigned.
- UDP-glucose + 1,2-Diacyl-sn-glycerol ditetradecanoyl <=> Monoglucosyl-1,2 dimyristoylglycerol + UDP in the cytosol. myristoyl-UDP-glucosyltransferase (monoglucosyl), no gene assigned.
- UDP-glucose + Monoglucosyl-1,2 dimyristoylglycerol <=> Diglucosyl-1,2 dimyristoylglycerol + UDP in the cytosol. myristoyl-UDP-glucosyltransferase (diglucosyl), no gene assigned.
- Undecaprenyl-diphospho-N-acetylmuramoyl-(N-acetylglucosamine)-L-alanyl-gamma-D-glutamyl-L-lysyl-D-alanyl-D-alanine + Undecaprenyl-diphospho-N-acetylmuramoyl--N-acetylglucosamine-L-ala-D-glu-meso-2-6-diaminopimeloyl-D-ala-D-ala + 4 ATP + H2O => generic peptidoglycan (mass) + Bactoprenyl diphosphate + 0.5 D-Alanine + 4 ADP + 4 Phosphate in the cytosol. Peptidoglycan synthesis, no gene assigned.
- 0.05 Teichoic acid + 1.5 generic peptidoglycan (mass) => Cell Wall polymer in the cytosol. Gram positive cell wall biosynthesis, no gene assigned.
- ATP + Deoxycytidine => H+ + dCMP + dGDP in the cytosol. Deoxycytidine kinase (EC 2.7.1.74), no gene assigned.
- NADH-P-OR-NOP + O2 + 2 H+ + ABEE <=> NAD(P)+ + H2O + CO2 + p-Aminophenol in the cytosol. 4-Aminobenzoate Hydroxylase (EC 1.14.13.27), no gene assigned.
- 2 O2 + 2 NO + NADH-P-OR-NOP <=> H+ + 2 Nitrate + NAD(P)+ in the cytosol. Nitric Oxide,Nad(P)H:Oxygen Oxidoreductase (EC 1.14.12.17), no gene assigned.
- 3 Nitrite <=> H2O + H+ + Nitrate + 2 NO in the cytosol. Nitrite:Nitrite Oxidoreductase (EC 1.7.6.1), no gene assigned.
- 3 Reduced-flavodoxins + 4 O2 + 2 L-Arginine + 4 H+ <=> 3 Oxidized-flavodoxins + 4 H2O + 2 Citrulline + 2 NO in the cytosol. rxn40643_c (EC 1.14.14.47), no gene assigned.
- H+ + 3-Hydroxyanthranilate => CO2 + o-Aminophenol in the cytosol. rxn01931 (EC 4.1.1.-), no gene assigned.
- Fenchyl alcohol + NADP + H+ <=> (S)-(-)-Citronellal + NADPH in the cytosol. alcohol dehydrogenase [NAD(P)+] (EC 1.1.1.71), no gene assigned.
- H2O + NADP + (S)-(-)-Citronellal <=> NADPH + Decanoate in the cytosol. Aldehyde Dehydrogenase [Nad(P)+] (EC 1.2.1.5), no gene assigned.
- N-Acetyl-beta-D-mannosaminyl-1,4-N-acetyl-D- glucosaminyldiphosphoundecaprenol + CDPglycerol => CMP + Teichoic acid in the cytosol. Teichoic acid biosynthesis, no gene assigned.
- NADPH + O2 + 2 H+ + Myristoyl-CoA <=> 2 H2O + NADP + Tetradecenoyl-CoA in the cytosol. Myristicoyl-CoA desaturase (n-C14:0CoA -> n-C14:1CoA), no gene assigned.
- H2O [extracellular] + ATP [cytosol] + 2 K+ [extracellular] + 3 Na+ [extracellular] <=> ADP [cytosol] + Phosphate [cytosol] + H+ [cytosol] + 2 K+ [cytosol] + 3 Na+ [cytosol]. Sodium Pump (EC 3.6.3.9, 7.2.2.l), no gene assigned.
- UDP-glucose + 1,2-Diacyl-sn-glycerol dihexadecanoyl <=> UDP + Monoglucosyl-1,2 dipalmitoylglycerol in the cytosol. palmitoyl-UDP-glucosyltransferase (monoglucosyl), no gene assigned.
- Monoglucosyl-1,2 dipalmitoylglycerol + UDP-glucose <=> Diglucosyl-1,2 dipalmitoylglycerol + UDP in the cytosol. palmitoyl-UDP-glucosyltransferase (diglucosyl), no gene assigned.
- UTP + Mevalonic acid <=> UDP + H+ + 5-phosphomevalonate in the cytosol. mevalonate kinase (utp), no gene assigned.

Genes: cace:CACET_c13400, cdq:BOQ54_18705, aace:A0U92_07850, asz:ASN_3690, pmob:HG718_01310, brq:CIT40_27720, oca:OCAR_7391, capr:EQM14_05715, dpm:FNV33_04275, ebm:SG0102_23730, dca:Desca_0532, capr:EQM14_07820, ruj:E5Z56_03910, bhan:CGC63_03655, asb:RATSFB_0177, pnp:IJ22_14720, aur:HMPREF9243_1865, lbo:LBWT_17840, btn:BTF1_32901, roc:HF520_02550, roc:HF520_10795, mas:Mahau_0598, bmh:BMWSH_2557, hhl:Halha_2341, ruj:E5Z56_03250, esr:ES1_22690, ruj:E5Z56_02985, sgy:Sgly_0909, rus:RBI_I01810, aeq:AEQU_1955, rus:RBI_I00675, rus:RBI_I00452, ruj:E5Z56_07410, ruj:E5Z56_07405, pbj:VN24_07060, caby:Cabys_1654, htq:FRZ44_16180, sua:Saut_1873, phl:KKY_1610, sur:STAUR_4818, gtl:EP073_00665, tjr:TherJR_1765, hebr:AEBR_0662, kst:KSMBR1_1896, acaa:ACAN_1381, ddf:DEFDS_0225, rbe:RBE_0973, wol:WD_0221, salq:SYNTR_2283, dalk:DSCA_18480, boo:E2K80_12345, sphy:CHN51_07405, gba:J421_2715, mtp:Mthe_1261, cagg:HYG79_06670, abaw:D5400_02450, mro:MROS_1678, pxv:FXF36_11320, sanw:G7063_11595, bfi:CIY_12200, lde:LDBND_1673, badl:BADO_1639, ppoy:RE92_12815, cew:EKH84_08550, ruj:E5Z56_02515, ruj:E5Z56_05830, ruj:E5Z56_01080, ruj:E5Z56_05765, mmaa:FR932_05245, ruj:E5Z56_00725, ruj:E5Z56_05035, ruj:E5Z56_00730, rhj:HZY79_12550, rbp:B6259_02420, bhp:BHAMNSH16_01530, ruj:E5Z56_02850, ruj:E5Z56_04500, dal:Dalk_2742, ruj:E5Z56_11130, jpo:G7058_11125, ruj:E5Z56_09525, ruj:E5Z56_09520, ruj:E5Z56_06725, sro:Sros_5941, cmiu:B1H56_09150, blab:EYS05_00955, rxy:Rxyl_1354, ruj:E5Z56_03790, rus:RBI_I01809, bxy:BXY_01710, boa:Bovatus_00228, pbor:BSF38_00473, ctc:CTC_02417, lagg:B0E33_10030, ruj:E5Z56_07400, moc:BB934_02750, lxy:O159_27230, fbl:Fbal_0446, ruj:E5Z56_08995, ruj:E5Z56_10185, psf:PSE_3210, ccel:CCDG5_1033